Model Exported from COBRA Toolbox (hongzhonglu/yeast_GEM_multi_omics_analysis): One carbon pool by folate
Organism: Saccharomyces cerevisiae S288C
7 reactions and 5 genes.

1. 5,10-methylenetetrahydrofolate reductase (NADPH) (r_0080)
   5,10-methylenetetrahydrofolate + H+ + NADPH => 5-methyltetrahydrofolate + NADP(+)  (cytoplasm)
   Genes: MET13 or MET12
   Note: model.S(601,63) curated (PR #222)

2. formate-tetrahydrofolate ligase (r_0446)
   ATP + formate + THF <=> 10-formyl-THF + ADP + phosphate  (cytoplasm)
   Genes: ADE3

3. methenyltetrahydrofolate cyclohydrolase (r_0725)
   5,10-methenyl-THF + H2O <=> 10-formyl-THF + H+  (cytoplasm)
   Genes: ADE3

4. formate-tetrahydrofolate ligase (r_0447)
   ATP + formate + THF <=> 10-formyl-THF + ADP + phosphate  (cytoplasm)
   Genes: MIS1

5. methenyltetrahydrifikate cyclohydrolase (r_0724)
   5,10-methenyl-THF + H2O <=> 10-formyl-THF + H+  (cytoplasm)
   Genes: MIS1

6. methylenetetrahydrofolate dehydrogenase (NAD) (r_0731)
   5,10-methylenetetrahydrofolate + NAD => 5,10-methenyl-THF + NADH  (cytoplasm)
   Genes: MTD1

7. methylenetetrahydrofolate dehydrogenase (NADP) (r_0733)
   5,10-methylenetetrahydrofolate + NADP(+) <=> 5,10-methenyl-THF + NADPH  (cytoplasm)
   Genes: MIS1